Lactobacillus plantarum strain L. plantarum A6 (Tjmoutinho/Lactobacillus): Purine metabolism
Organism: Lactiplantibacillus plantarum
49 reactions and 42 genes.
The model file names no subsystems; reactions are grouped by the subsystem or pathway that their identifiers have in BiGG, VMH, KEGG or MetaCyc, so a group may be only a fragment of its pathway.

1. ATP phosphohydrolase (protein-secreting), EC 3.6.1.15, 3.6.1.3, 3.6.1.5
   H2O + ATP → ADP + Phosphate + H+  (cytosol)
   Genes: 1590_._625_._peg_._512 or 1590_._625_._peg_._886

2. ATP:adenylylsulfate 3'-phosphotransferase, EC 2.7.1.25
   ATP + APS ⇌ ADP + 3-phosphoadenylylsulfate + H+  (cytosol)
   Genes: 1590_._625_._peg_._1264

3. guanosine-3',5'-bis(diphosphate) 3'-diphosphohydrolase, EC 3.1.7.2
   H2O + Guanosine 3',5'-bis(diphosphate) → PPi + GDP  (cytosol)
   Genes: 1590_._625_._peg_._1823

4. ATP:AMP phosphotransferase, EC 2.7.4.3
   ATP + AMP + H+ ⇌ 2 ADP  (cytosol)
   Genes: 1590_._625_._peg_._1020

5. 2'-Deoxyguanosine 5'-triphosphate:oxydized-thioredoxin 2'-oxidoreductase, EC 1.17.4.2
   GTP + trdrd → H2O + dGTP + trdox  (cytosol)
   Genes: 1590_._625_._peg_._2609 or 1590_._625_._peg_._3185

6. ATP:dGDP phosphotransferase, EC 2.7.4.6
   ATP + dGDP ⇌ ADP + dGTP  (cytosol)
   Genes: 1590_._625_._peg_._335

7. ATP:deoxyguanosine 5'-phosphotransferase, EC 2.7.1.113
   ATP + Deoxyguanosine ⇌ ADP + H+ + dGMP  (cytosol)
   Genes: ((1590_._625_._peg_._1229 or 1590_._625_._peg_._983) and (1590_._625_._peg_._1229 or 1590_._625_._peg_._983)) or (1590_._625_._peg_._1229 or 1590_._625_._peg_._983)

8. ATP:(d)GMP phosphotransferase, EC 2.7.4.12, 2.7.4.8
   ATP + H+ + dGMP ⇌ ADP + dGDP  (cytosol)
   Genes: 1590_._625_._peg_._1476 or 1590_._625_._peg_._1476

9. Adenosine ribohydrolase, EC 3.2.2.1, 3.2.2.7, 3.2.2.8
   H2O + Adenosine ⇌ D-Ribose + Adenine  (cytosol)
   Genes: 1590_._625_._peg_._2315

10. Xanthosine ribohydrolase, EC 3.2.2.1, 3.2.2.8
   H2O + Xanthosine ⇌ D-Ribose + XAN  (cytosol)
   Genes: 1590_._625_._peg_._2315

11. Inosine ribohydrolase, EC 3.2.2.1, 3.2.2.2, 3.2.2.8
   H2O + Inosine ⇌ D-Ribose + HYXN  (cytosol)
   Genes: 1590_._625_._peg_._2315

12. Guanosine ribohydrolase, EC 3.2.2.1, 3.2.2.8
   H2O + Guanosine ⇌ D-Ribose + Guanine  (cytosol)
   Genes: 1590_._625_._peg_._2315

13. GMP:diphosphate 5-phospho-alpha-D-ribosyltransferase, EC 2.4.2.22, 2.4.2.7, 2.4.2.8
   PRPP + Guanine → PPi + H+ + GMP  (cytosol)
   Genes: 1590_._625_._peg_._603

14. inosine-5'-phosphate:NADP+ oxidoreductase (aminating), EC 1.6.6.8, 1.7.1.7
   NADPH + 2 H+ + GMP → NADP + NH3 + IMP  (cytosol)
   Genes: 1590_._625_._peg_._2850

15. IMP:L-aspartate ligase (GDP-forming), EC 6.3.4.4
   GTP + L-Aspartate + IMP → Phosphate + GDP + 2 H+ + Adenylosuccinate  (cytosol)
   Genes: 1590_._625_._peg_._2849

16. N6-(1,2-dicarboxyethyl)AMP AMP-lyase (fumarate-forming), EC 4.3.2.2
   Adenylosuccinate ⇌ AMP + Fumarate  (cytosol)
   Genes: 1590_._625_._peg_._2848 or 1590_._625_._peg_._2848

17. 1-(5'-Phosphoribosyl)-5-amino-4-(N-succinocarboxamide)-imidazole AMP-lyase, EC 4.3.2.2
   SAICAR ⇌ H+ + Fumarate + AICAR  (cytosol)
   Genes: 1590_._625_._peg_._2848 or 1590_._625_._peg_._2848

18. 10-Formyltetrahydrofolate:5'-phosphoribosyl-5-amino-4-imidazolecarboxamide formyltransferase, EC 2.1.2.3
   10-Formyltetrahydrofolate + AICAR ⇌ Tetrahydrofolate + FAICAR  (cytosol)
   Genes: 1590_._625_._peg_._2414 and 1590_._625_._peg_._2414

19. 10-Formyltetrahydrofolate:5'-phosphoribosylglycinamide formyltransferase, EC 2.1.2.2
   10-Formyltetrahydrofolate + GAR ⇌ H+ + Tetrahydrofolate + N-Formyl-GAR  (cytosol)
   Genes: 1590_._625_._peg_._2415 or 1590_._625_._peg_._2415

20. 5'-Phosphoribosylformylglycinamide:L-glutamine amido-ligase (ADP-forming), EC 6.3.5.3
   H2O + ATP + L-Glutamine + N-Formyl-GAR → ADP + Phosphate + L-Glutamate + H+ + 5'-Phosphoribosylformylglycinamidine  (cytosol)
   Genes: 1590_._625_._peg_._2419 and 1590_._625_._peg_._2420 and 1590_._625_._peg_._2421

21. 2-(Formamido)-N1-(5-phosphoribosyl)acetamidine cyclo-ligase (ADP-forming), EC 6.3.3.1
   ATP + 5'-Phosphoribosylformylglycinamidine ⇌ ADP + Phosphate + H+ + AIR  (cytosol)
   Genes: 1590_._625_._peg_._2416 or 1590_._625_._peg_._2416

22. IMP 1,2-hydrolase (decyclizing), EC 2.1.2.3, 3.5.4.10
   H2O + IMP ⇌ FAICAR  (cytosol)
   Genes: 1590_._625_._peg_._2414 and 1590_._625_._peg_._2414

23. IMP:NAD+ oxidoreductase, EC 1.1.1.205
   H2O + NAD + IMP ⇌ NADH + H+ + XMP  (cytosol)
   Genes: 1590_._625_._peg_._2791

24. ATP:GMP phosphotransferase, EC 2.7.4.8
   ATP + H+ + GMP ⇌ ADP + GDP  (cytosol)
   Genes: 1590_._625_._peg_._1476 or 1590_._625_._peg_._1476

25. Guanine aminohydrolase, EC 3.5.4.3
   H2O + H+ + Guanine → NH3 + XAN  (cytosol)
   Genes: 1590_._625_._peg_._3434

26. XMP:pyrophosphate phosphoribosyltransferase, EC 2.4.2.22, 2.4.2.8
   PRPP + XAN → PPi + H+ + XMP  (cytosol)
   Genes: 1590_._625_._peg_._603 or 1590_._625_._peg_._1093

27. IMP:diphosphate phospho-D-ribosyltransferase, EC 2.4.2.8
   PRPP + HYXN → PPi + H+ + IMP  (cytosol)
   Genes: 1590_._625_._peg_._603

28. Adenine aminohydrolase, EC 3.5.4.2
   H2O + H+ + Adenine → NH3 + HYXN  (cytosol)
   Genes: 1590_._625_._peg_._2908 or 1590_._625_._peg_._3437

29. AMP:diphosphate phospho-D-ribosyltransferase, EC 2.4.2.7, 2.4.2.8
   PRPP + Adenine → PPi + AMP + H+  (cytosol)
   Genes: 1590_._625_._peg_._1191 or 1590_._625_._peg_._1898

30. 5-phosphoribosylamine:diphosphate phospho-alpha-D-ribosyltransferase (glutamate-amidating), EC 2.4.2.14
   H2O + L-Glutamine + PRPP → PPi + L-Glutamate + H+ + 5-Phosphoribosylamine  (cytosol)
   Genes: 1590_._625_._peg_._2417 or 1590_._625_._peg_._1514

31. 5-Phospho-D-ribosylamine:glycine ligase (ADP-forming), EC 6.3.4.13
   ATP + Glycine + 5-Phosphoribosylamine → ADP + Phosphate + H+ + GAR  (cytosol)
   Genes: 1590_._625_._peg_._2413

32. ATP:GDP phosphotransferase, EC 2.7.4.6
   ATP + GDP ⇌ ADP + GTP  (cytosol)
   Genes: 1590_._625_._peg_._335

33. 1-(5-Phosphoribosyl)-5-amino-4-carboxyimidazole:L-aspartate ligase (ADP-forming), EC 6.3.2.6
   ATP + L-Aspartate + 5'-Phosphoribosyl-4-carboxy-5-aminoimidazole → ADP + Phosphate + H+ + SAICAR  (cytosol)
   Genes: 1590_._625_._peg_._2422 or 1590_._625_._peg_._2416

34. ATP:IDP phosphotransferase, EC 2.7.4.6
   ATP + IDP ⇌ ADP + ITP  (cytosol)
   Genes: 1590_._625_._peg_._335

35. ADPribose ribophosphohydrolase, EC 3.6.1.-, 3.6.1.13, 3.6.1.21
   H2O + ADPribose → AMP + 2 H+ + ribose-5-phosphate  (cytosol)
   Genes: 1590_._625_._peg_._1984

36. ATP:deoxyadenosine 5'-phosphotransferase, EC 2.7.1.76
   ATP + Deoxyadenosine ⇌ ADP + H+ + dAMP  (cytosol)
   Genes: (1590_._625_._peg_._1229 or 1590_._625_._peg_._983) and (1590_._625_._peg_._1229 or 1590_._625_._peg_._983)

37. ATP:dAMP phosphotransferase, EC 2.7.4.11, 2.7.4.3
   ATP + H+ + dAMP ⇌ ADP + dADP  (cytosol)
   Genes: 1590_._625_._peg_._1020

38. ATP:dADP phosphotransferase, EC 2.7.4.6
   ATP + dADP ⇌ ADP + dATP  (cytosol)
   Genes: 1590_._625_._peg_._335

39. 2'-Deoxyadenosine 5'-diphosphate:oxidized-thioredoxin 2'-oxidoreductase, EC 1.17.4.1
   ADP + trdrd → H2O + dADP + trdox  (cytosol)
   Genes: 1590_._625_._peg_._2375 and 1590_._625_._peg_._690 and 1590_._625_._peg_._691

40. ATP:GTP 3'-diphosphotransferase, EC 2.7.6.5
   ATP + GTP ⇌ AMP + 2 H+ + Guanosine 5'-triphosphate,3'-diphosphate  (cytosol)
   Genes: 1590_._625_._peg_._1823 or (1590_._625_._peg_._2016 or 1590_._625_._peg_._381)

41. 2',3'-Cyclic AMP 3'-nucleotidohydrolase, EC 3.1.4.16
   H2O + 2',3'-Cyclic AMP → H+ + 3'-AMP  (cytosol)
   Genes: 1590_._625_._peg_._2950

42. 2',3'-Cyclic GMP 3'-nucleotidohydrolase, EC 3.1.4.16
   H2O + 2',3'-Cyclic GMP → H+ + Gp  (cytosol)
   Genes: 1590_._625_._peg_._2950

43. ATP:adenosine 5'-phosphotransferase, EC 2.7.1.20, 2.7.1.74
   ATP + Adenosine ⇌ ADP + AMP + H+  (cytosol)
   Genes: 1590_._625_._peg_._1382

44. 2'-Deoxyguanosine 5'-diphosphate:oxidized-thioredoxin 2'-oxidoreductase, EC 1.17.4.1
   GDP + trdrd → H2O + dGDP + trdox  (cytosol)
   Genes: 1590_._625_._peg_._2375 and 1590_._625_._peg_._690 and 1590_._625_._peg_._691

45. 5-Hydroxyisourate amidohydrolase, EC 3.5.2.17
   H2O + 5-Hydroxyisourate → H+ + 5-Hydroxy-2-oxo-4-ureido-2,5-dihydro-1H-imidazole-5-carboxylate  (cytosol)
   Genes: 1590_._625_._peg_._2400

46. rxn04457
   5-Hydroxy-2-oxo-4-ureido-2,5-dihydro-1H-imidazole-5-carboxylate → CO2 + (R)-Allantoin  (cytosol)

47. Deoxyadenosine aminohydrolase, EC 3.5.4.4
   H2O + H+ + Deoxyadenosine → NH3 + Deoxyinosine  (cytosol)
   Genes: 1590_._625_._peg_._3434

48. Adenosine aminohydrolase, EC 3.5.4.4
   H2O + H+ + Adenosine → NH3 + Inosine  (cytosol)
   Genes: 1590_._625_._peg_._3434

49. 2'-Deoxyadenosine 5'-triphosphate:oxydized-thioredoxin 2'-oxidoreductase, EC 1.17.4.2
   ATP + trdrd → H2O + dATP + trdox  (cytosol)
   Genes: 1590_._625_._peg_._2609 or 1590_._625_._peg_._3185

Genes: 1590_._625_._peg_._603, 1590_._625_._peg_._512, 1590_._625_._peg_._886, 1590_._625_._peg_._2848, 1590_._625_._peg_._1264, 1590_._625_._peg_._1823, 1590_._625_._peg_._2850, 1590_._625_._peg_._1020, 1590_._625_._peg_._2908, 1590_._625_._peg_._3437, 1590_._625_._peg_._2609, 1590_._625_._peg_._3185, 1590_._625_._peg_._1229, 1590_._625_._peg_._983, 1590_._625_._peg_._2315, 1590_._625_._peg_._1191, 1590_._625_._peg_._1898, 1590_._625_._peg_._2417, 1590_._625_._peg_._1514, 1590_._625_._peg_._335, 1590_._625_._peg_._2849, 1590_._625_._peg_._1476, 1590_._625_._peg_._2422, 1590_._625_._peg_._2416, 1590_._625_._peg_._1093, 1590_._625_._peg_._2414, 1590_._625_._peg_._1984, 1590_._625_._peg_._2413, 1590_._625_._peg_._2375, 1590_._625_._peg_._690, 1590_._625_._peg_._691, 1590_._625_._peg_._2016, 1590_._625_._peg_._381, 1590_._625_._peg_._2950, 1590_._625_._peg_._2791, 1590_._625_._peg_._2419, 1590_._625_._peg_._2420, 1590_._625_._peg_._2421, 1590_._625_._peg_._1382, 1590_._625_._peg_._2400, 1590_._625_._peg_._3434, 1590_._625_._peg_._2415